A KEGG organism pathway
Organism: Haemophilus influenzae F3047 (nontypeable) (Prokaryotes > Bacteria > other Gammaproteobacteria > Haemophilus)
Derived from the reference map by orthology, which does not show that the pathway is active here.

Reactions:
- 1D-myo-Inositol 3-phosphate => myo-Inositol. 1D-myo-Inositol 3-phosphate + H2O <=> myo-Inositol + Orthophosphate (R01187, EC 3.1.3.25). Catalysed by myo-inositol-1(or 4)-monophosphatase: HICON_04630.
- Inositol 1-phosphate => myo-Inositol. Inositol 1-phosphate + H2O <=> myo-Inositol + Orthophosphate (R01185, EC 3.1.3.25). Catalysed by myo-inositol-1(or 4)-monophosphatase: HICON_04630.
- Glycerone phosphate => D-Glyceraldehyde 3-phosphate. D-Glyceraldehyde 3-phosphate <=> Glycerone phosphate (R01015, EC 5.3.1.1). Catalysed by triosephosphate isomerase (TIM): HICON_08100.
- myo-Inositol 4-phosphate => myo-Inositol. myo-Inositol 4-phosphate + H2O <=> myo-Inositol + Orthophosphate (R01186, EC 3.1.3.25). Catalysed by myo-inositol-1(or 4)-monophosphatase: HICON_04630.

Name of this pathway: Inositol phosphate metabolism - Haemophilus influenzae F3047 (nontypeable)
KEGG pathway hil00562
Class: Metabolism > Carbohydrate metabolism
